Galactose metabolism in Lactobacillus acidophilus
Subsystem of Lactobacillus acidophilus strain WG-LB-IV (Tjmoutinho/Lactobacillus), a genome-scale metabolic model of Lactobacillus acidophilus. It holds 13 reactions and 12 genes.
The model file names no subsystems; reactions are grouped by the subsystem or pathway that their identifiers have in BiGG, VMH, KEGG or MetaCyc, so a group may be only a fragment of its pathway.

- UTP + D-Tagatose 6-phosphate ⇌ UDP + H+ + D-Tagatose 1,6-biphosphate in the cytosol. UTP:D-Tagatose 6-phosphate 1-phosphotransferase (EC 2.7.1.11), encoded by 1579__SBML_DOT&SBML_DOT__peg_._722 or 1579__SBML_DOT&SBML_DOT__peg_._723.
- CTP + D-Tagatose 6-phosphate ⇌ H+ + CDP + D-Tagatose 1,6-biphosphate in the cytosol. CTP:D-Tagatose 6-phosphate 1-phosphotransferase (EC 2.7.1.11), encoded by 1579__SBML_DOT&SBML_DOT__peg_._722 or 1579__SBML_DOT&SBML_DOT__peg_._723.
- ATP + D-Tagatose 6-phosphate ⇌ ADP + H+ + D-Tagatose 1,6-biphosphate in the cytosol. ATP:D-tagatose-6-phosphate 1-phosphotransferase (EC 2.7.1.11, 2.7.1.144, 2.7.1.56), encoded by 1579__SBML_DOT&SBML_DOT__peg_._767 or 1579__SBML_DOT&SBML_DOT__peg_._566 or (1579__SBML_DOT&SBML_DOT__peg_._722 or 1579__SBML_DOT&SBML_DOT__peg_._723) or 1579__SBML_DOT&SBML_DOT__peg_._1011.
- ITP + D-Tagatose 6-phosphate ⇌ H+ + IDP + D-Tagatose 1,6-biphosphate in the cytosol. ITP:D-Tagatose 6-phosphate 1-phosphotransferase (EC 2.7.1.11), encoded by 1579__SBML_DOT&SBML_DOT__peg_._722 or 1579__SBML_DOT&SBML_DOT__peg_._723.
- UDP-glucose ⇌ UDP-galactose in the cytosol. UDPglucose 4-epimerase (EC 5.1.3.2), encoded by 1579__SBML_DOT&SBML_DOT__peg_._1033.
- UDP-galactose ⇌ UDP-D-galacto-1,4-furanose in the cytosol. UDP-D-galactopyranose furanomutase (EC 5.4.99.9), encoded by 1579__SBML_DOT&SBML_DOT__peg_._1126 or 1579__SBML_DOT&SBML_DOT__peg_._1127.
- UTP + D-Galactose 1-phosphate ⇌ PPi + UDP-galactose in the cytosol. UTP:alpha-D-galactose-1-phosphate uridylyltransferase (EC 2.7.7.10), encoded by 1579__SBML_DOT&SBML_DOT__peg_._1010 or 1579__SBML_DOT&SBML_DOT__peg_._164.
- H2O + Stachyose → Galactose + Melitose in the cytosol. a-galactosidase (stachyose) (EC 3.2.1.22), encoded by 1579__SBML_DOT&SBML_DOT__peg_._995.
- H2O + Melibiose ⇌ D-Glucose + Galactose in the cytosol. melibiose galactohydrolase (EC 3.2.1.22), encoded by 1579__SBML_DOT&SBML_DOT__peg_._995.
- ATP + Galactose ⇌ ADP + H+ + D-Galactose 1-phosphate in the cytosol. ATP:D-galactose 1-phosphotransferase (EC 2.7.1.6), encoded by 1579__SBML_DOT&SBML_DOT__peg_._1011.
- H2O + Melitose → Sucrose + Galactose in the cytosol. Raffinose galactohydrolase (EC 3.2.1.22), encoded by 1579__SBML_DOT&SBML_DOT__peg_._995.
- H2O + Sucrose → D-Glucose + D-Fructose in the cytosol. sucrose glucohydrolase (EC 3.2.1.10, 3.2.1.20, 3.2.1.48), encoded by 1579__SBML_DOT&SBML_DOT__peg_._1288.
- H2O + Manninotriose → Galactose + Melibiose in the cytosol. rxn03838 (EC 3.2.1.22), encoded by 1579__SBML_DOT&SBML_DOT__peg_._995.

Genes: 1579__SBML_DOT&SBML_DOT__peg_._722, 1579__SBML_DOT&SBML_DOT__peg_._723, 1579__SBML_DOT&SBML_DOT__peg_._767, 1579__SBML_DOT&SBML_DOT__peg_._566, 1579__SBML_DOT&SBML_DOT__peg_._1011, 1579__SBML_DOT&SBML_DOT__peg_._1033, 1579__SBML_DOT&SBML_DOT__peg_._1288, 1579__SBML_DOT&SBML_DOT__peg_._1126, 1579__SBML_DOT&SBML_DOT__peg_._1127, 1579__SBML_DOT&SBML_DOT__peg_._995, 1579__SBML_DOT&SBML_DOT__peg_._1010, 1579__SBML_DOT&SBML_DOT__peg_._164